S89_minglc_871_04-11-2021 (andreas-wagner-uzh/community-assembly-2022): Fructose and mannose metabolism
Organism: an organism or community that the file does not name
7 reactions.
The model file names no subsystems; reactions are grouped by the subsystem or pathway that their identifiers have in BiGG, VMH, KEGG or MetaCyc, so a group may be only a fragment of its pathway.

- ALPHA-D-GLUCOSE ⇌ fru in the cytosol. alpha-D-Glucose aldose-ketose-isomerase, no gene assigned.
- NAD + sbt-D ⇌ NADH + H+ + fru in the cytosol. D-Glucitol:NAD+ 2-oxidoreductase, no gene assigned.
- H2O + mnl1p ⇌ Phosphate + mnl in the cytosol. D-Mannitol-1-phosphate phosphohydrolase, no gene assigned.
- N-Acetyl-D-glucosamine ⇌ acmana in the cytosol. D-Mannitol:NAD+ 2-oxidoreductase, no gene assigned.
- NAD + sbt6p ⇌ NADH + H+ + 6-O-phosphonato-beta-D-fructofuranose in the cytosol. D-sorbitol-6-phosphate:NAD 2-oxidoreductase, no gene assigned.
- man6p ⇌ man1p in the cytosol. D-Mannose 6-phosphate 1,6-phosphomutase, no gene assigned.
- H2O + beta-D-Fructose 2-phosphate → Phosphate + fru in the cytosol. D-Fructose 2-phosphate phosphatase, no gene assigned.